One subsystem of Vculicisfloridensis (maureencarey/paradigm), a genome-scale metabolic model of an organism or community that the file does not name: 8 reactions and 4 genes.
The model file names no subsystems; reactions are grouped by the subsystem or pathway that their identifiers have in BiGG, VMH, KEGG or MetaCyc, so a group may be only a fragment of its pathway.

1. Nucleoside diphosphate kinase  ATPIDP, EC 2.7.4.6
   ATP + IDP => ADP + ITP  (cytoplasm)
   Genes: VCUG_01003-t26_1-p1
   Rhea 30348, 30349; KEGG R00722; MetaNetX MNXR101941

2. DGTP:pyruvate 2-O-phosphotransferase, cytosol, EC 2.7.1.40
   DGDP + H+ + Phosphoenolpyruvate => DGTP + Pyruvate  (cytoplasm)
   Genes: VCUG_00480-t26_1-p1
   Rhea 30791, 30792; KEGG R01858; MetaNetX MNXR95613

3. Guanylate cyclase, EC 4.6.1.1, 4.6.1.2
   GTP => 3',5'-Cyclic GMP + H+ + Diphosphate  (cytoplasm)
   Genes: VCUG_00286 or VCUG_01696
   Rhea 13668, 13667; KEGG R00434; MetaNetX MNXR100463

4. DATP:pyruvate O2-phosphotransferase Purine metabolism EC:2.7.1.40
   DADP + H+ + Phosphoenolpyruvate => DATP + Pyruvate  (cytoplasm)
   Rhea 30729, 30728; KEGG R01138; MetaNetX MNXR97145

5. ATP:dGDP phosphotransferase, mitochondria, EC 2.7.4.6
   ATP + DGDP + H+ => ADP + DGTP  (cytoplasm)
   Genes: VCUG_01003-t26_1-p1
   Rhea 27691, 27692; KEGG R01857; MetaNetX MNXR96118

6. ATP:GDP phosphotransferase, mitochondria, EC 2.7.4.6
   ATP + GDP + H+ => ADP + GTP  (cytoplasm)
   Genes: VCUG_01003-t26_1-p1
   Rhea 27688, 27687; KEGG R00330; MetaNetX MNXR96119

7. Guanine deaminase, EC 3.5.4.3
   Guanine + H2O + 2 H+ => Ammonium + Xanthine  (cytoplasm)
   Rhea 14666, 14667; KEGG R01676; MetaNetX MNXR100464

8. (S)(+)-allantoin amidohydrolase, EC 3.5.2.5
   Allantoin + H2O + H+ => Allantoate  (cytoplasm)
   Rhea 30822, 30820; MetaNetX MNXR95769

Genes: VCUG_01003-t26_1-p1, VCUG_00480-t26_1-p1, VCUG_00286, VCUG_01696

Subsystem: Purine metabolism